Pathway: Biosynthesis of cofactors - Bradyrhizobium cosmicum (part 1 of 2)
KEGG pathway brs01240
Organism: Bradyrhizobium cosmicum (Prokaryotes > Bacteria > Alphaproteobacteria > Bradyrhizobium)
Projected from a reference pathway through KEGG orthologs, so not all of it need apply to this organism.
Class: Pathway map

## Cobalamin biosynthesis, aerobic, uroporphyrinogen III => precorrin 2 => cobyrinate a,c-diamide (module M00925, complete in this genome)
1. Uroporphyrinogen III => Precorrin 2. 2 S-Adenosyl-L-methionine + Uroporphyrinogen III <=> 2 S-Adenosyl-L-homocysteine + Precorrin 2 (R03194, EC 2.1.1.107). Catalysed by uroporphyrin-III C-methyltransferase / precorrin-2 dehydrogenase / sirohydrochlorin ferrochelatase: S23_10410; uroporphyrin-III C-methyltransferase: cobA (S23_47310).
2. Precorrin 2 => Precorrin 3A. S-Adenosyl-L-methionine + Precorrin 2 <=> S-Adenosyl-L-homocysteine + Precorrin 3A + H+ (R03948, EC 2.1.1.130). Catalysed by precorrin-2/cobalt-factor-2 C20-methyltransferase: cobI (S23_47380).
3. Precorrin 3A => Precorrin 3B. Precorrin 3A + Oxygen + NADH + H+ <=> Precorrin 3B + NAD+ + H2O (R05217, EC 1.14.13.83). Catalysed by precorrin-3B synthase: S23_47400.
4. Precorrin 3B => Precorrin 4. S-Adenosyl-L-methionine + Precorrin 3B <=> S-Adenosyl-L-homocysteine + Precorrin 4 (R05180, EC 2.1.1.131). Catalysed by precorrin-3B C17-methyltransferase / cobalt-factor III methyltransferase: cobJ (S23_47370).
5. Precorrin 4 => Precorrin 5. S-Adenosyl-L-methionine + Precorrin 4 <=> S-Adenosyl-L-homocysteine + Precorrin 5 (R05181, EC 2.1.1.133). Catalysed by precorrin-4/cobalt-precorrin-4 C11-methyltransferase: cobM (S23_47330).
6. Precorrin 5 => Precorrin 6X. Precorrin 6X + Acetate + S-Adenosyl-L-homocysteine <=> Precorrin 5 + S-Adenosyl-L-methionine + H2O (R05219, EC 2.1.1.152). Catalysed by precorrin-6A synthase: cobF (S23_47290).
7. Precorrin 6X => Precorrin 6Y. Precorrin 6Y + NADP+ <=> Precorrin 6X + NADPH + H+ (R05150, EC 1.3.1.54). Catalysed by precorrin-6A/cobalt-precorrin-6A reductase: cobK (S23_47360).
8. Precorrin 6Y => Precorrin 8X. 2 S-Adenosyl-L-methionine + Precorrin 6Y <=> 2 S-Adenosyl-L-homocysteine + Precorrin 8X + CO2 (R05149, EC 2.1.1.132). Catalysed by precorrin-6B C5,15-methyltransferase / cobalt-precorrin-6B C5,C15-methyltransferase: cobL (S23_47350).
9. Precorrin 8X <=> Hydrogenobyrinate (R05177, EC 5.4.99.61). Catalysed by precorrin-8X/cobalt-precorrin-8 methylmutase: cobH (S23_47390).
10. Hydrogenobyrinate => Hydrogenobyrinate a,c diamide. Hydrogenobyrinate + 2 L-Glutamine + 2 ATP + 2 H2O <=> Hydrogenobyrinate a,c diamide + 2 Orthophosphate + 2 L-Glutamate + 2 ADP (R05224, EC 6.3.5.9). Catalysed by cobyrinic acid a,c-diamide synthase: cobB (S23_47320).
11. Hydrogenobyrinate a,c diamide => Cob(II)yrinate a,c diamide. Hydrogenobyrinate a,c diamide + Cobalt ion + ATP + H2O <=> Cob(II)yrinate a,c diamide + Orthophosphate + ADP + H+ (R05227, EC 6.6.1.2). Catalysed by cobaltochelatase CobN: cobN (S23_47410); cobaltochelatase CobS: cobS (S23_06280); cobaltochelatase CobT: cobT (S23_06290).

## Cobalamin biosynthesis, cobyrinate a,c-diamide => cobalamin (module M00122, complete in this genome)
1. Cob(II)yrinate a,c diamide => Adenosyl cobyrinate a,c diamide. 2 ATP + 2 Cob(II)yrinate a,c diamide + [Reduced NADPH---hemoprotein reductase] <=> 2 Triphosphate + 2 Adenosyl cobyrinate a,c diamide + [Oxidized NADPH---hemoprotein reductase] (R12184, EC 2.5.1.17). Catalysed by cob(I)alamin adenosyltransferase: S23_64180; cob(I)alamin adenosyltransferase: cobO (S23_47440).
2. Adenosyl cobyrinate a,c diamide => Adenosyl cobyrinate hexaamide. Adenosyl cobyrinate a,c diamide + 4 L-Glutamine + 4 ATP + 4 H2O <=> Adenosyl cobyrinate hexaamide + 4 L-Glutamate + 4 Orthophosphate + 4 ADP (R05225, EC 6.3.5.10). Catalysed by adenosylcobyric acid synthase: cbiP (S23_47450).
3. Adenosyl cobyrinate hexaamide => Adenosyl cobinamide. ATP + Adenosyl cobyrinate hexaamide + (R)-1-Aminopropan-2-ol <=> ADP + Orthophosphate + Adenosyl cobinamide (R07302, EC 6.3.1.10). Catalysed by cobalamin biosynthesis protein CobC: cobC (S23_47460); adenosylcobinamide-phosphate synthase: cobD (S23_47470).
4. Adenosyl cobinamide => Adenosyl cobinamide phosphate. Adenosyl cobinamide + ATP <=> Adenosyl cobinamide phosphate + ADP (R05221, EC 2.7.1.156). Catalysed by adenosylcobinamide kinase / adenosylcobinamide-phosphate guanylyltransferase: cobP (S23_47480). Alternatively: Adenosyl cobinamide + GTP <=> Adenosyl cobinamide phosphate + GDP (R06558, EC 2.7.1.156). Catalysed by adenosylcobinamide kinase / adenosylcobinamide-phosphate guanylyltransferase: cobP.
- Alternative to steps 3-4: Adenosyl cobyrinate hexaamide => Adenosyl cobinamide phosphate. Adenosyl cobyrinate hexaamide + D-1-Aminopropan-2-ol O-phosphate + ATP <=> Adenosyl cobinamide phosphate + ADP + Orthophosphate (R06529, EC 6.3.1.10). Catalysed by cobalamin biosynthesis protein CobC: cobC; adenosylcobinamide-phosphate synthase: cobD.
5. Adenosyl cobinamide phosphate => Adenosine-GDP-cobinamide. Adenosyl cobinamide phosphate + GTP <=> Adenosine-GDP-cobinamide + Diphosphate (R05222, EC 2.7.7.62). Catalysed by adenosylcobinamide kinase / adenosylcobinamide-phosphate guanylyltransferase: cobP.
6. New starting compound: Dimethylbenzimidazole => N1-(5-Phospho-alpha-D-ribosyl)-5,6-dimethylbenzimidazole. Nicotinate D-ribonucleotide + Dimethylbenzimidazole <=> Nicotinate + N1-(5-Phospho-alpha-D-ribosyl)-5,6-dimethylbenzimidazole + H+ (R04148, EC 2.4.2.21). Catalysed by nicotinate-nucleotide--dimethylbenzimidazole phosphoribosyltransferase: cobU (S23_47280).
7. N1-(5-Phospho-alpha-D-ribosyl)-5,6-dimethylbenzimidazole => alpha-Ribazole. N1-(5-Phospho-alpha-D-ribosyl)-5,6-dimethylbenzimidazole + H2O <=> alpha-Ribazole + Orthophosphate (R04594, EC 3.1.3.73). Catalysed by alpha-ribazole phosphatase: S23_28570, S23_47270.
8. Adenosine-GDP-cobinamide + alpha-Ribazole => Cobamide coenzyme. Cobamide coenzyme + GMP <=> Adenosine-GDP-cobinamide + alpha-Ribazole (R05223, EC 2.7.8.26). Catalysed by adenosylcobinamide-GDP ribazoletransferase: cobV (S23_47490).

## NAD biosynthesis, aspartate => quinolinate => NAD (module M00115, complete in this genome)
1. L-Aspartate => Iminoaspartate. L-Aspartate + Oxygen <=> Iminoaspartate + Hydrogen peroxide (R00481, EC 1.4.3.16). Catalysed by L-aspartate oxidase: nadB (S23_54410). Alternatively: L-Aspartate + NAD+ <=> Iminoaspartate + NADH + H+ (R07410, EC 1.4.1.21). Catalysed by aspartate dehydrogenase: S23_17600. Alternatively: L-Aspartate + NADP+ <=> Iminoaspartate + NADPH + H+ (R07407, EC 1.4.1.21). Catalysed by aspartate dehydrogenase: S23_17600.
2. Iminoaspartate => Quinolinate. Quinolinate + 2 H2O + Orthophosphate <=> Iminoaspartate + Glycerone phosphate (R04292, EC 2.5.1.72). Catalysed by quinolinate synthase: nadA (S23_54400).
3. Quinolinate => Nicotinate D-ribonucleotide. Nicotinate D-ribonucleotide + Diphosphate + CO2 <=> Quinolinate + 5-Phospho-alpha-D-ribose 1-diphosphate (R03348, EC 2.4.2.19). Catalysed by nicotinate-nucleotide pyrophosphorylase (carboxylating): nadC (S23_54420).
4. Nicotinate D-ribonucleotide => Deamino-NAD+. ATP + Nicotinate D-ribonucleotide <=> Diphosphate + Deamino-NAD+ (R03005, EC 2.7.7.18). Catalysed by nicotinate-nucleotide adenylyltransferase: nadD (S23_04140).
5. Deamino-NAD+ => NAD+. ATP + Deamino-NAD+ + Ammonia <=> AMP + Diphosphate + NAD+ (R00189, EC 6.3.1.5). Catalysed by NAD+ synthase: nadE (S23_44610). Alternatively: ATP + Deamino-NAD+ + L-Glutamine + H2O <=> AMP + Diphosphate + NAD+ + L-Glutamate (R00257, EC 6.3.5.1). Catalysed by NAD+ synthase (glutamine-hydrolysing): nadE (S23_35650).

## Tetrahydrofolate biosynthesis, GTP => THF (module M00126, complete in this genome)
1. GTP => Formamidopyrimidine nucleoside triphosphate. GTP + H2O <=> Formamidopyrimidine nucleoside triphosphate (R00428, EC 3.5.4.16). Catalysed by GTP cyclohydrolase IA: S23_23240, folE (S23_27260).
2. Formamidopyrimidine nucleoside triphosphate => 2,5-Diaminopyrimidine nucleoside triphosphate. Formamidopyrimidine nucleoside triphosphate + H2O <=> 2,5-Diaminopyrimidine nucleoside triphosphate + Formate (R05046, EC 3.5.4.16). Catalysed by GTP cyclohydrolase IA: S23_23240, folE.
3. 2,5-Diaminopyrimidine nucleoside triphosphate <=> 2,5-Diamino-6-(5'-triphosphoryl-3',4'-trihydroxy-2'-oxopentyl)-amino-4-oxopyrimidine (R05048, EC 3.5.4.16). Catalysed by GTP cyclohydrolase IA: S23_23240, folE.
4. 2,5-Diamino-6-(5'-triphosphoryl-3',4'-trihydroxy-2'-oxopentyl)-amino-4-oxopyrimidine => 7,8-Dihydroneopterin 3'-triphosphate. 7,8-Dihydroneopterin 3'-triphosphate + H2O <=> 2,5-Diamino-6-(5'-triphosphoryl-3',4'-trihydroxy-2'-oxopentyl)-amino-4-oxopyrimidine (R04639, EC 3.5.4.16). Catalysed by GTP cyclohydrolase IA: S23_23240, folE.
5. 7,8-Dihydroneopterin 3'-triphosphate => Dihydroneopterin phosphate. Reaction R04638. No gene is listed for this step.
6. Dihydroneopterin phosphate => 7,8-Dihydroneopterin. Reaction R04621. No gene is listed for this step.
- Alternative to steps 5-6: 7,8-Dihydroneopterin 3'-triphosphate => 7,8-Dihydroneopterin. 7,8-Dihydroneopterin 3'-triphosphate + 3 H2O <=> 7,8-Dihydroneopterin + 3 Orthophosphate (R04620, EC 3.1.3.1). Catalysed by alkaline phosphatase: S23_03110; alkaline phosphatase D: S23_02980, S23_53580.
7. 7,8-Dihydroneopterin => 6-(Hydroxymethyl)-7,8-dihydropterin. 7,8-Dihydroneopterin <=> Glycolaldehyde + 6-(Hydroxymethyl)-7,8-dihydropterin (R03504, EC 4.1.2.25). Catalysed by 7,8-dihydroneopterin aldolase/epimerase/oxygenase: S23_49390.
8. 6-(Hydroxymethyl)-7,8-dihydropterin => 6-Hydroxymethyl-7,8-dihydropterin diphosphate. ATP + 6-(Hydroxymethyl)-7,8-dihydropterin <=> AMP + 6-Hydroxymethyl-7,8-dihydropterin diphosphate (R03503, EC 2.7.6.3). Catalysed by 2-amino-4-hydroxy-6-hydroxymethyldihydropteridine diphosphokinase: folK (S23_49400).
9. From the product of step 7: 6-(Hydroxymethyl)-7,8-dihydropterin => Dihydropteroate. 6-(Hydroxymethyl)-7,8-dihydropterin + 4-Aminobenzoate <=> Dihydropteroate + H2O (R03066, EC 2.5.1.15). Catalysed by dihydropteroate synthase: S23_49380.
10. From the product of step 8: 6-Hydroxymethyl-7,8-dihydropterin diphosphate => Dihydropteroate. 6-Hydroxymethyl-7,8-dihydropterin diphosphate + 4-Aminobenzoate <=> Diphosphate + Dihydropteroate (R03067, EC 2.5.1.15). Catalysed by dihydropteroate synthase: S23_49380.
11. Dihydropteroate => Dihydrofolate. ATP + Dihydropteroate + L-Glutamate <=> ADP + Orthophosphate + Dihydrofolate (R02237, EC 6.3.2.12, 6.3.2.17). Catalysed by dihydrofolate synthase / folylpolyglutamate synthase: folC (S23_00850).
12. Dihydrofolate <=> Tetrahydrofolate. Tetrahydrofolate + NAD+ <=> Dihydrofolate + NADH + H+ (R00936, EC 1.5.1.3). Catalysed by dihydrofolate reductase: S23_18280. Alternatively: Tetrahydrofolate + NADP+ <=> Dihydrofolate + NADPH + H+ (R00939, EC 1.5.1.3). Catalysed by dihydrofolate reductase: S23_18280.

## Pyrimidine ribonucleotide biosynthesis, UMP => UDP/UTP,CDP/CTP (module M00052, complete in this genome)
1. UMP <=> UDP. ATP + UMP <=> ADP + UDP (R00158, EC 2.7.4.22). Catalysed by uridylate kinase: S23_33290.
2. UDP <=> UTP. ATP + UDP <=> ADP + UTP (R00156, EC 2.7.4.6). Catalysed by nucleoside-diphosphate kinase: ndk (S23_41450).
3. UTP => CTP. ATP + UTP + Ammonia <=> ADP + Orthophosphate + CTP (R00571, EC 6.3.4.2). Catalysed by CTP synthase: pyrG (S23_33660). Alternatively: ATP + UTP + L-Glutamine + H2O <=> ADP + Orthophosphate + CTP + L-Glutamate (R00573, EC 6.3.4.2). Catalysed by CTP synthase: pyrG.
4. CTP <=> CDP. ATP + CDP <=> ADP + CTP (R00570, EC 2.7.4.6). Catalysed by nucleoside-diphosphate kinase: ndk.

## Coenzyme A biosynthesis, pantothenate => CoA (module M00120, complete in this genome)
1. Pantothenate => D-4'-Phosphopantothenate. ATP + Pantothenate <=> ADP + D-4'-Phosphopantothenate (R03018, EC 2.7.1.33). Catalysed by type I pantothenate kinase: S23_01790.
2. D-4'-Phosphopantothenate => (R)-4'-Phosphopantothenoyl-L-cysteine. CTP + D-4'-Phosphopantothenate + L-Cysteine <=> CMP + Diphosphate + (R)-4'-Phosphopantothenoyl-L-cysteine (R04231, EC 6.3.2.5). Catalysed by phosphopantothenoylcysteine decarboxylase / phosphopantothenate---cysteine ligase: dfp (S23_00740).
3. (R)-4'-Phosphopantothenoyl-L-cysteine => Pantetheine 4'-phosphate. (R)-4'-Phosphopantothenoyl-L-cysteine <=> Pantetheine 4'-phosphate + CO2 (R03269, EC 4.1.1.36). Catalysed by phosphopantothenoylcysteine decarboxylase / phosphopantothenate---cysteine ligase: dfp.
4. Pantetheine 4'-phosphate => Dephospho-CoA. ATP + Pantetheine 4'-phosphate <=> Diphosphate + Dephospho-CoA (R03035, EC 2.7.7.3). Catalysed by pantetheine-phosphate adenylyltransferase: coaD (S23_34610).
5. Dephospho-CoA => CoA. ATP + Dephospho-CoA <=> ADP + CoA (R00130, EC 2.7.1.24). Catalysed by dephospho-CoA kinase: coaE (S23_01970).

## Molybdenum cofactor biosynthesis, GTP => molybdenum cofactor (module M00880, complete in this genome)
1. GTP => (8S)-3',8-Cyclo-7,8-dihydroguanosine 5'-triphosphate. GTP + S-Adenosyl-L-methionine + Reduced acceptor <=> (8S)-3',8-Cyclo-7,8-dihydroguanosine 5'-triphosphate + 5'-Deoxyadenosine + L-Methionine + Acceptor (R09394, EC 4.1.99.22). Catalysed by GTP 3',8-cyclase: moaA (S23_44970).
2. (8S)-3',8-Cyclo-7,8-dihydroguanosine 5'-triphosphate => Precursor Z. (8S)-3',8-Cyclo-7,8-dihydroguanosine 5'-triphosphate + H2O <=> Precursor Z + Diphosphate (R11372, EC 4.6.1.17). Catalysed by cyclic pyranopterin monophosphate synthase: moaC (S23_33600).
3. Precursor Z => Molybdopterin. Precursor Z + 2 Thiocarboxy-[sulfur-carrier protein] <=> Molybdopterin + 2 Sulfur-carrier protein (R09395, EC 2.8.1.12). Catalysed by molybdopterin synthase catalytic subunit: S23_61040.
4. Molybdopterin => Adenylated molybdopterin. ATP + Molybdopterin <=> Diphosphate + Adenylated molybdopterin (R09726, EC 2.7.7.75). Catalysed by molybdopterin adenylyltransferase: moeB (S23_54730).
5. Adenylated molybdopterin => Molybdoenzyme molybdenum cofactor. Adenylated molybdopterin + Molybdate <=> Molybdoenzyme molybdenum cofactor + AMP + H2O (R09735, EC 2.10.1.1). Catalysed by molybdopterin molybdotransferase: moeA (S23_33530), moeA (S23_57210), S23_57260, S23_57270.

## Adenine ribonucleotide biosynthesis, IMP => ADP,ATP (module M00049, complete in this genome)
1. IMP => N6-(1,2-Dicarboxyethyl)-AMP. GTP + IMP + L-Aspartate <=> GDP + Orthophosphate + N6-(1,2-Dicarboxyethyl)-AMP (R01135, EC 6.3.4.4). Catalysed by adenylosuccinate synthase: purA (S23_12690).
2. N6-(1,2-Dicarboxyethyl)-AMP => AMP. N6-(1,2-Dicarboxyethyl)-AMP <=> Fumarate + AMP (R01083, EC 4.3.2.2). Catalysed by adenylosuccinate lyase: purB (S23_25620).
3. AMP => ADP. ATP + AMP <=> 2 ADP (R00127, EC 2.7.4.3). Catalysed by adenylate kinase: S23_29010.
4. ADP => ATP. ATP + NDP <=> ADP + Nucleoside triphosphate (R00331, EC 2.7.4.6). Catalysed by nucleoside-diphosphate kinase: ndk.

## Lipoic acid biosynthesis, plants and bacteria, octanoyl-ACP => dihydrolipoyl-E2/H (module M00881, complete in this genome)
1. Octanoyl-[acp] => [Lipoyl-carrier protein E2]-N6-octanoyl-L-lysine. Octanoyl-[acp] + Lipoyl-carrier protein E2 <=> [Lipoyl-carrier protein E2]-N6-octanoyl-L-lysine + Acyl-carrier protein (R12427, EC 2.3.1.181). Catalysed by lipoyl(octanoyl) transferase: lipB (S23_30280).
2. [Lipoyl-carrier protein E2]-N6-octanoyl-L-lysine => Enzyme N6-(dihydrolipoyl)lysine. [Lipoyl-carrier protein E2]-N6-octanoyl-L-lysine + [Fe-S] cluster scaffold protein carrying a [4Fe-4S]2+ cluster + 2 S-Adenosyl-L-methionine + 2 Reduced [2Fe-2S] ferredoxin + 8 H+ <=> Enzyme N6-(dihydrolipoyl)lysine + [Fe-S] cluster scaffold protein + 2 Hydrogen sulfide + 4 Fe2+ + 2 L-Methionine + 2 5'-Deoxyadenosine + 2 Oxidized [2Fe-2S] ferredoxin (R12423, EC 2.8.1.8). Catalysed by lipoyl synthase: lipA (S23_37050).
3. From the substrate of step 1: Octanoyl-[acp] => [Glycine cleavage system H]-N6-octanoyl-L-lysine. Octanoyl-[acp] + Glycine cleavage system H <=> [Glycine cleavage system H]-N6-octanoyl-L-lysine + Acyl-carrier protein (R12428, EC 2.3.1.181). Catalysed by lipoyl(octanoyl) transferase: lipB.
4. [Glycine cleavage system H]-N6-octanoyl-L-lysine => Dihydrolipoylprotein. [Glycine cleavage system H]-N6-octanoyl-L-lysine + [Fe-S] cluster scaffold protein carrying a [4Fe-4S]2+ cluster + 2 S-Adenosyl-L-methionine + 2 Reduced [2Fe-2S] ferredoxin + 8 H+ <=> Dihydrolipoylprotein + [Fe-S] cluster scaffold protein + 2 Hydrogen sulfide + 4 Fe2+ + 2 L-Methionine + 2 5'-Deoxyadenosine + 2 Oxidized [2Fe-2S] ferredoxin (R12424, EC 2.8.1.8). Catalysed by lipoyl synthase: lipA.

## Glutathione biosynthesis, glutamate => glutathione (module M00118, complete in this genome)
1. L-Glutamate => gamma-L-Glutamyl-L-cysteine. ATP + L-Glutamate + L-Cysteine <=> ADP + Orthophosphate + gamma-L-Glutamyl-L-cysteine (R00894, EC 6.3.2.2). Catalysed by glutamate---cysteine ligase: gshA (S23_07700).
2. gamma-L-Glutamyl-L-cysteine => Glutathione. ATP + gamma-L-Glutamyl-L-cysteine + Glycine <=> ADP + Orthophosphate + Glutathione (R00497, EC 6.3.2.3). Catalysed by glutathione synthase: gshB (S23_01690).

## Cobalamin biosynthesis, anaerobic, uroporphyrinogen III => sirohydrochlorin => cobyrinate a,c-diamide (module M00924, partly present)
1. Uroporphyrinogen III => Precorrin 2. Reaction R03194 (S23_10410, cobA), as in step 1 of module M00925.
2. Precorrin 2 => Sirohydrochlorin. Precorrin 2 + NAD+ <=> Sirohydrochlorin + NADH + H+ (R03947, EC 1.3.1.76). Catalysed by uroporphyrin-III C-methyltransferase / precorrin-2 dehydrogenase / sirohydrochlorin ferrochelatase: S23_10410.
3. Sirohydrochlorin => Cobalt-sirohydrochlorin. Reaction R05807. No gene is listed for this step.
4. Cobalt-sirohydrochlorin => Cobalt-factor III. Cobalt-sirohydrochlorin + S-Adenosyl-L-methionine <=> Cobalt-factor III + S-Adenosyl-L-homocysteine (R05808, EC 2.1.1.151). Catalysed by precorrin-2/cobalt-factor-2 C20-methyltransferase: cobI.
5. Cobalt-factor III => Cobalt-precorrin 4. S-Adenosyl-L-methionine + Cobalt-factor III + Reduced acceptor <=> S-Adenosyl-L-homocysteine + Cobalt-precorrin 4 + Acceptor (R11580, EC 2.1.1.272). Catalysed by precorrin-3B C17-methyltransferase / cobalt-factor III methyltransferase: cobJ.
6. Cobalt-precorrin 4 => Cobalt-precorrin 5A. Cobalt-precorrin 4 + S-Adenosyl-L-methionine <=> Cobalt-precorrin 5A + S-Adenosyl-L-homocysteine (R05810, EC 2.1.1.271). Catalysed by precorrin-4/cobalt-precorrin-4 C11-methyltransferase: cobM.
7. Cobalt-precorrin 5A => Cobalt-precorrin 5B. Cobalt-precorrin 5A + H2O <=> Cobalt-precorrin 5B + Acetaldehyde (R07772, EC 3.7.1.12). Catalysed by cobalt-precorrin 5A hydrolase: cobE (S23_47340).
8. Cobalt-precorrin 5B => Cobalt-precorrin 6. Reaction R07773. No gene is listed for this step.
9. Cobalt-precorrin 6 => Cobalt-dihydro-precorrin 6. Cobalt-precorrin 6 + NADH + H+ <=> Cobalt-dihydro-precorrin 6 + NAD+ (R05812, EC 1.3.1.106). Catalysed by precorrin-6A/cobalt-precorrin-6A reductase: cobK.
10. Cobalt-dihydro-precorrin 6 => Cobalt-precorrin 7. Cobalt-dihydro-precorrin 6 + S-Adenosyl-L-methionine <=> Cobalt-precorrin 7 + S-Adenosyl-L-homocysteine + CO2 (R07774, EC 2.1.1.196). Catalysed by precorrin-6B C5,15-methyltransferase / cobalt-precorrin-6B C5,C15-methyltransferase: cobL.
11. Cobalt-precorrin 7 => Cobalt-precorrin 8. Cobalt-precorrin 7 + S-Adenosyl-L-methionine <=> Cobalt-precorrin 8 + S-Adenosyl-L-homocysteine (R07775, EC 2.1.1.289). Catalysed by precorrin-6B C5,15-methyltransferase / cobalt-precorrin-6B C5,C15-methyltransferase: cobL.
12. Cobalt-precorrin 8 <=> Cobyrinate (R05814, EC 5.4.99.60). Catalysed by precorrin-8X/cobalt-precorrin-8 methylmutase: cobH.
13. Cobyrinate => Cob(II)yrinate a,c diamide. Cobyrinate + 2 L-Glutamine + 2 ATP + 2 H2O <=> Cob(II)yrinate a,c diamide + 2 L-Glutamate + 2 ADP + 2 Orthophosphate (R05815, EC 6.3.5.11). Catalysed by cobyrinic acid a,c-diamide synthase: cobB.

## Heme biosynthesis, plants and bacteria, glutamate => heme (module M00121, partly present)
1. L-Glutamate => L-Glutamyl-tRNA(Glu). tRNA(Glu) + L-Glutamate + ATP <=> L-Glutamyl-tRNA(Glu) + Diphosphate + AMP (R05578, EC 6.1.1.17). Catalysed by glutamyl-tRNA synthetase: gltX (S23_33430).
2. L-Glutamyl-tRNA(Glu) => (S)-4-Amino-5-oxopentanoate. Reaction R04109. No gene is listed for this step.
3. (S)-4-Amino-5-oxopentanoate => 5-Aminolevulinate. 5-Aminolevulinate <=> (S)-4-Amino-5-oxopentanoate (R02272, EC 5.4.3.8). Catalysed by glutamate-1-semialdehyde 2,1-aminomutase: S23_16770, S23_52580.
4. 5-Aminolevulinate => Porphobilinogen. 2 5-Aminolevulinate <=> Porphobilinogen + 2 H2O (R00036, EC 4.2.1.24). Catalysed by porphobilinogen synthase: S23_31710.
5. Porphobilinogen => Hydroxymethylbilane. 4 Porphobilinogen + H2O <=> Hydroxymethylbilane + 4 Ammonia (R00084, EC 2.5.1.61). Catalysed by hydroxymethylbilane synthase: hemC (S23_19030), hemC (S23_56100).
6. Hydroxymethylbilane => Uroporphyrinogen III. Hydroxymethylbilane <=> Uroporphyrinogen III + H2O (R03165, EC 4.2.1.75). Catalysed by uroporphyrinogen-III synthase: S23_02640, S23_22880.
7. Uroporphyrinogen III => Coproporphyrinogen III. Uroporphyrinogen III <=> Coproporphyrinogen III + 4 CO2 (R03197, EC 4.1.1.37). Catalysed by uroporphyrinogen decarboxylase: hemE (S23_19060), hemE (S23_56080).
8. Coproporphyrinogen III => Protoporphyrinogen IX. Coproporphyrinogen III + Oxygen <=> Protoporphyrinogen IX + 2 CO2 + 2 H2O (R03220, EC 1.3.3.3). Catalysed by coproporphyrinogen III oxidase: hemF (S23_19110), hemF (S23_55060). Alternatively: Coproporphyrinogen III + 2 S-Adenosyl-L-methionine <=> Protoporphyrinogen IX + 2 CO2 + 2 L-Methionine + 2 5'-Deoxyadenosine (R06895, EC 1.3.98.3). Catalysed by oxygen-independent coproporphyrinogen III oxidase: hemN2 (S23_12340).
9. Protoporphyrinogen IX => Protoporphyrin. Protoporphyrinogen IX + 3 Acceptor <=> Protoporphyrin + 3 Reduced acceptor (R12605, EC 1.3.99.-). Catalysed by protoporphyrinogen IX oxidase: S23_02010.
10. Protoporphyrin => Heme. Protoporphyrin + Fe2+ <=> Heme + 2 H+ (R00310, EC 4.98.1.1). Catalysed by protoporphyrin/coproporphyrin ferrochelatase: hemH (S23_63180).

## Riboflavin biosynthesis, plants and bacteria, GTP => riboflavin/FMN/FAD (module M00125, partly present)
1. GTP => 2,5-Diamino-6-(5-phospho-D-ribosylamino)pyrimidin-4(3H)-one. GTP + 4 H2O <=> Formate + 2,5-Diamino-6-(5-phospho-D-ribosylamino)pyrimidin-4(3H)-one + 2 Orthophosphate (R00425, EC 3.5.4.25). Catalysed by 3,4-dihydroxy 2-butanone 4-phosphate synthase / GTP cyclohydrolase II: ribA (S23_53490).
2. 2,5-Diamino-6-(5-phospho-D-ribosylamino)pyrimidin-4(3H)-one => 5-Amino-6-(5'-phosphoribosylamino)uracil. 2,5-Diamino-6-(5-phospho-D-ribosylamino)pyrimidin-4(3H)-one + H2O <=> 5-Amino-6-(5'-phosphoribosylamino)uracil + Ammonia (R03459, EC 3.5.4.26). Catalysed by diaminohydroxyphosphoribosylaminopyrimidine deaminase / 5-amino-6-(5-phosphoribosylamino)uracil reductase: ribD (S23_31780).
3. 5-Amino-6-(5'-phosphoribosylamino)uracil => 5-Amino-6-(5'-phospho-D-ribitylamino)uracil. 5-Amino-6-(5'-phospho-D-ribitylamino)uracil + NADP+ <=> 5-Amino-6-(5'-phosphoribosylamino)uracil + NADPH + H+ (R03458, EC 1.1.1.193). Catalysed by diaminohydroxyphosphoribosylaminopyrimidine deaminase / 5-amino-6-(5-phosphoribosylamino)uracil reductase: ribD.
4. 5-Amino-6-(5'-phospho-D-ribitylamino)uracil => 5-Amino-6-(1-D-ribitylamino)uracil. Reaction R07280. No gene is listed for this step.
5. New starting compound: D-Ribulose 5-phosphate => L-3,4-Dihydroxybutan-2-one 4-phosphate. D-Ribulose 5-phosphate <=> L-3,4-Dihydroxybutan-2-one 4-phosphate + Formate (R07281, EC 4.1.99.12). Catalysed by 3,4-dihydroxy 2-butanone 4-phosphate synthase / GTP cyclohydrolase II: ribA.
